# Cardiolipin Biosynthesis CL(20:4(5Z,8Z,11Z,14Z)/16:1(9Z)/18:4(6Z,9Z,12Z,15Z)/16:0) (SMP0688909)

Organism: Rattus norvegicus
Category: Metabolite Pathway / Metabolic
Propagated by homology from SMP0236466

## Summary
Cardiolipin (CL) is an important component of the inner mitochondrial membrane where it constitutes about 20% of the total lipid composition. It is essential for the optimal function of numerous enzymes that are involved in mitochondrial energy metabolism (Wikipedia). Cardiolipin biosynthesis occurs mainly in the mitochondria, but there also exists an alternative synthesis route for CDP-diacylglycerol that takes place in the endoplasmic reticulum. This second route may supplement this pathway. All membrane-localized enzymes are coloured dark green in the image. First, dihydroxyacetone phosphate (or glycerone phosphate) from glycolysis is used by the cytosolic enzyme glycerol-3-phosphate dehydrogenase [NAD(+)] to synthesize sn-glycerol 3-phosphate. Second, the mitochondrial outer membrane enzyme glycerol-3-phosphate acyltransferase esterifies an acyl-group to the sn-1 position of sn-glycerol 3-phosphate to form 1-acyl-sn-glycerol 3-phosphate (lysophosphatidic acid or LPA). Third, the enzyme 1-acyl-sn-glycerol-3-phosphate acyltransferase converts LPA into phosphatidic acid (PA or 1,2-diacyl-sn-glycerol 3-phosphate) by esterifying an acyl-group to the sn-2 position of the glycerol backbone. PA is then transferred to the inner mitochondrial membrane to continue cardiolipin synthesis. Fourth, magnesium-dependent phosphatidate cytidylyltransferase catalyzes the conversion of PA into CDP-diacylglycerol. Fifth, CDP-diacylglycerol--glycerol-3-phosphate 3-phosphatidyltransferase synthesizes phosphatidylglycerophosphate (PGP). Sixth, phosphatidylglycerophosphatase and protein-tyrosine phosphatase dephosphorylates PGP to form phosphatidylglycerol (PG). Last, cardiolipin synthase catalyzes the synthesis of cardiolipin by transferring a phosphatidyl group from a second CDP-diacylglycerol to PG. It requires a divalent metal cation cofactor.

## References
PMID 15057822, PMID 22673903, PMID 15489334, PMID 15632090